1-Acyl-sn-glycero-3-phosphoethanolamine (N-C18:0) metabolism (SMP0695041)

Organism: Lautropia mirabilis ATCC 51599
Category: Metabolite Pathway / Metabolic
Propagated by homology from SMP0653491

Summary:
The metabolism of 1-Acyl-sn-glycero-3-phosphoethanolamine compounds represents a tightly coordinated sequence of biosynthetic and degradative processes that connect lipid metabolism with central carbon pathways such as glycolysis. The pathway typically begins with the formation of glycerol 3-phosphate, generated through the NADPH-dependent reduction of dihydroxyacetone phosphate (DHAP) by glycerol-3-phosphate dehydrogenase, linking the lipid pathway to glycolytic intermediates. This glycerol 3-phosphate then serves as a foundational scaffold for phospholipid biosynthesis. In the first acylation step, glycerol-3-phosphate acyltransferase transfers an acyl group from a corresponding acyl-CoA (such as lauroyl-, myristoyl-, or palmitoyl-CoA) to the sn-1 position, producing a lysophosphatidic acid (LysoPA) species. A second acyl chain, typically unsaturated, is added at the sn-2 position by 1-acylglycerol-3-phosphate O-acyltransferase, forming a fully acylated phosphatidic acid (PA). This PA is then activated by CDP-diglyceride synthetase using cytidine triphosphate (CTP) to yield CDP-diacylglycerol (CDP-DG), a key intermediate in the biosynthesis of phospholipids. Through the action of phosphatidylserine synthase, L-serine is incorporated to form phosphatidylserine (PS), which is subsequently decarboxylated by phosphatidylserine decarboxylase to produce phosphatidylethanolamine (PE). This PE can then undergo N-acylation of its ethanolamine headgroup, catalyzed by phospholipase A1, which transfers an additional acyl group (often saturated) from an acyl-CoA to form 1-Acyl-sn-glycero-3-phosphoethanolamine (N-acyl-PE). At this point, the N-acyl-PE molecule may function as a membrane-associated signaling or structural lipid. However, it can also be routed back into central metabolism. Glycerophosphoryl diester phosphodiesterase hydrolyzes the compound to yield 1-acyl-sn-glycerol 3-phosphate, ethanolamine, and a proton. The liberated ethanolamine is further catabolized by ethanolamine ammonia-lyase, which converts it into acetaldehyde and ammonia. Acetaldehyde is then oxidized by acetaldehyde dehydrogenase in the presence of NAD⁺ and Coenzyme A to form acetyl-CoA, a core metabolic intermediate that feeds directly into the TCA cycle or glycolysis via the acetyl-CoA.